Propanoate metabolism in Peptostreptococcus anaerobius DSM 2949
Subsystem of AGORA 1.03 Peptostreptococcus anaerobius DSM 2949, a genome-scale metabolic model of Peptostreptococcus anaerobius DSM 2949. It holds 7 reactions and 6 genes.

1. Acetoacetyl Coenzyme A:Acetate Coa-Transferase, EC 6.2.1.16
   acetoacetate + ATP + Coenzyme A -> Acetoacetyl-CoA + AMP + Diphosphate  (cytosol)
   Genes: unknown gene and g.29656.CDS.749

2. 3-Oxopropanoate:NADP+ oxidoreductase (decarboxylating, CoA-acetylating)
   Coenzyme A + 3-oxopropanoate + Nicotinamide adenine dinucleotide phosphate <-> proton + Malonyl-CoA + Nicotinamide adenine dinucleotide phosphate - reduced  (cytosol)
   Genes: g.29656.CDS.1217

3. Malonyl CoA pyruvate carboxytransferase
   Malonyl-CoA + pyruvate <-> Acetyl-CoA + Oxaloacetate  (cytosol)
   Genes: g.29656.CDS.756

4. S 2 Methyl 3 oxopropanoyl CoA pyruvate carboxyltransferase
   (S)-methylmalonyl-CoA(5-) + pyruvate <-> Oxaloacetate + Propanoyl-CoA  (cytosol)
   Genes: g.29656.CDS.756

5. Phosphate acetyltransferase, EC 2.3.1.222, 2.3.1.8
   hydrogenphosphate + Propanoyl-CoA -> Coenzyme A + Propanoyl phosphate  (cytosol)
   Genes: g.29656.CDS.1823

6. Propionate kinase, EC 2.7.2.15
   ADP + Propanoyl phosphate <-> ATP + propionate  (cytosol)
   Genes: g.29656.CDS.247

7. 2-Oxobutanoate formate lyase, EC 2.3.1, 2.3.1.54
   2-Oxobutanoate + Coenzyme A -> Formate + Propanoyl-CoA  (cytosol)
   Genes: g.29656.CDS.155

Genes: g.29656.CDS.749, g.29656.CDS.756, g.29656.CDS.1217, g.29656.CDS.155, g.29656.CDS.247, g.29656.CDS.1823